A KEGG organism pathway
Organism: Borreliella burgdorferi B31 (Prokaryotes > Bacteria > Spirochaetota > Borreliella)
Genes are placed on KEGG's reference pathway by orthology. The organism may not use every step.

Reactions
  Nicotinate D-ribonucleotide <=> Deamino-NAD+. ATP + Nicotinate D-ribonucleotide <=> Diphosphate + Deamino-NAD+ (R03005, EC 2.7.7.18). Catalysed by nicotinate-nucleotide adenylyltransferase: nadD (BB_0782).
  Nicotinate D-ribonucleotide <=> Nicotinate. Nicotinate D-ribonucleotide + Diphosphate + ADP + Orthophosphate <=> Nicotinate + 5-Phospho-alpha-D-ribose 1-diphosphate + ATP + H2O + H+ (R01724, EC 6.3.4.21). Catalysed by nicotinate phosphoribosyltransferase: pncB (BB_0635).
  Nicotinamide => Nicotinate. Nicotinamide + H2O <=> Nicotinate + Ammonia (R01268, EC 3.5.1.19). Catalysed by nicotinamidase/pyrazinamidase: pncA (BB_E22).
  Nicotinamide D-ribonucleotide <=> NAD+. ATP + Nicotinamide D-ribonucleotide <=> Diphosphate + NAD+ (R00137, EC 2.7.7.18). Catalysed by nicotinate-nucleotide adenylyltransferase: nadD.
  NAD+ => NADP+. ATP + NAD+ <=> ADP + NADP+ (R00104, EC 2.7.1.23). Catalysed by NAD+ kinase: BB_0311.

This pathway is Nicotinate and nicotinamide metabolism - Borreliella burgdorferi B31.
KEGG pathway bbu00760
Class: Metabolism > Metabolism of cofactors and vitamins
